Fatty acid biosynthesis in Hydrogenobaculum sp. 3684
Subsystem of Path2Models BMID000000141827, a genome-scale metabolic model of Hydrogenobaculum sp. 3684. It holds 42 reactions and 10 genes.
The model assigns no subsystems; reactions are grouped by the KEGG pathway of their KEGG reaction, so a group may be only a fragment of its pathway. Arrows are two-way because the pipeline did not curate directions.

- ATP(3-) + 3'-phosphonatoadenosine 5'-(3-{(3R)-4-[(3-{[2-(acetylsulfanyl)ethyl]amino}-3-oxopropyl)amino]-3-hydroxy-2,2-dimethyl-4-oxobutyl} diphosphate) + hydrogencarbonate(1-) <=> adenosine 5'-(trihydrogen diphosphate) + phosphate + 3'-phosphonatoadenosine 5'-{3-[(3R)-4-{[3-({2-[(3-carboxylatoacetyl)sulfanyl]ethyl}amino)-3-oxopropyl]amino}-3-hydroxy-2,2-dimethyl-4-oxobutyl] diphosphate} + protium(1+) in the intracellular. Acetyl-CoA:carbon-dioxide ligase (ADP-forming) (EC 6.4.1.2), encoded by hyd:Hyd3684_0336 or hyd:Hyd3684_0820 or hyd:Hyd3684_1016 or hyd:Hyd3684_1355. PMID 9847135.
- 3'-phosphonatoadenosine 5'-{3-[(3R)-4-{[3-({2-[(3-carboxylatoacetyl)sulfanyl]ethyl}amino)-3-oxopropyl]amino}-3-hydroxy-2,2-dimethyl-4-oxobutyl] diphosphate} + holo-[acyl-carrier protein] <=> 3'-phosphonatoadenosine 5'-{3-[(3R)-3-hydroxy-2,2-dimethyl-4-oxo-4-({3-oxo-3-[(2-sulfanylethyl)amino]propyl}amino)butyl] diphosphate} + carboxyacetyl-[acyl-carrier protein] in the intracellular. Malonyl-CoA:[acyl-carrier-protein] S-malonyltransferase (EC 2.3.1.86), encoded by hyd:Hyd3684_0732. PMID 9847135.
- 3'-phosphonatoadenosine 5'-(3-{(3R)-4-[(3-{[2-(acetylsulfanyl)ethyl]amino}-3-oxopropyl)amino]-3-hydroxy-2,2-dimethyl-4-oxobutyl} diphosphate) + holo-[acyl-carrier protein] <=> 3'-phosphonatoadenosine 5'-{3-[(3R)-3-hydroxy-2,2-dimethyl-4-oxo-4-({3-oxo-3-[(2-sulfanylethyl)amino]propyl}amino)butyl] diphosphate} + acetyl-[acyl-carrier protein] in the intracellular. acetyl-CoA:[acyl-carrier-protein] S-acetyltransferase (EC 2.3.1.180), encoded by hyd:Hyd3684_0234. PMID 9847135.
- acetyl-[acyl-carrier protein] + carboxyacetyl-[acyl-carrier protein] <=> acetoacetyl-[acyl-carrier protein] + dioxidocarbon + holo-[acyl-carrier protein] in the intracellular. Acyl-[acyl-carrier-protein]:malonyl-[acyl-carrier-protein] C-acyltransferase (decarboxylating) (EC 2.3.1.180), encoded by hyd:Hyd3684_0234 or hyd:Hyd3684_0498. PMID 9847135.
- Hexadecanoyl-[acp] + carboxyacetyl-[acyl-carrier protein] + protium(1+) <=> 3-Oxostearoyl-[acp] + holo-[acyl-carrier protein] + dioxidocarbon in the intracellular. R07762 (EC 2.3.1.41), encoded by hyd:Hyd3684_0498. PMID 9847135.
- myristoyl-[acyl-carrier protein] + carboxyacetyl-[acyl-carrier protein] <=> 3-Oxohexadecanoyl-[acp] + dioxidocarbon + holo-[acyl-carrier protein] in the intracellular. Tetradecanoyl-[acyl-carrier protein]:malonyl-[acyl-carrier-protein] C-acyltransferase (decarboxylating) (EC 2.3.1.180), encoded by hyd:Hyd3684_0498. PMID 9847135.
- lauroyl-[acyl-carrier protein] + carboxyacetyl-[acyl-carrier protein] + protium(1+) <=> 3-Oxotetradecanoyl-[acp] + dioxidocarbon + holo-[acyl-carrier protein] in the intracellular. dodecanoyl-[acyl-carrier-protein]:malonyl-[acyl-carrier-protein] C-acyltransferase (decarboxylating) (EC 2.3.1.180), encoded by hyd:Hyd3684_0498. PMID 9847135.
- Decanoyl-[acp] + carboxyacetyl-[acyl-carrier protein] + protium(1+) <=> 3-Oxododecanoyl-[acp] + dioxidocarbon + holo-[acyl-carrier protein] in the intracellular. Decanoyl-[acyl-carrier protein]:malonyl-[acyl-carrier-protein] C-acyltransferase (decarboxylating) (EC 2.3.1.180), encoded by hyd:Hyd3684_0498. PMID 9847135.
- octanoyl-[acyl-carrier protein] + carboxyacetyl-[acyl-carrier protein] + protium(1+) <=> 3-Oxodecanoyl-[acp] + dioxidocarbon + holo-[acyl-carrier protein] in the intracellular. Octanoyl-[acyl-carrier protein]:malonyl-[acyl-carrier-protein] C-acyltransferase (decarboxylating) (EC 2.3.1.180), encoded by hyd:Hyd3684_0498. PMID 9847135.
- Hexanoyl-[acp] + carboxyacetyl-[acyl-carrier protein] + protium(1+) <=> 3-Oxooctanoyl-[acp] + dioxidocarbon + holo-[acyl-carrier protein] in the intracellular. hexanoyl-[acyl-carrier protein]:malonyl-[acyl-carrier-protein] C-acyltransferase (decarboxylating) (EC 2.3.1.180), encoded by hyd:Hyd3684_0498. PMID 9847135.
- Butyryl-[acp] + carboxyacetyl-[acyl-carrier protein] + protium(1+) <=> 3-Oxohexanoyl-[acp] + dioxidocarbon + holo-[acyl-carrier protein] in the intracellular. butyryl-[acyl-carrier protein]:malonyl-[acyl-carrier-protein] C-acyltransferase (decarboxylating) (EC 2.3.1.180), encoded by hyd:Hyd3684_0498. PMID 9847135.
- (R)-3-Hydroxyhexanoyl-[acp] + 2'-O-phosphonatoadenosine 5'-{3-[1-(3-carbamoylpyridinio)-1,4-anhydro-D-ribitol-5-yl] diphosphate} <=> 3-Oxohexanoyl-[acp] + 2'-O-phosphonatoadenosine 5'-{3-[1-(3-carbamoyl-1,4-dihydropyridin-1-yl)-1,4-anhydro-D-ribitol-5-yl] diphosphate} + H(+) in the intracellular. (3R)-3-Hydroxyhexanoyl-[acyl-carrier-protein]:NADP+ oxidoreductase (EC 2.3.1.86), encoded by hyd:Hyd3684_0496. PMID 9847135.
- 3-Oxostearoyl-[acp] + 2'-O-phosphonatoadenosine 5'-{3-[1-(3-carbamoyl-1,4-dihydropyridin-1-yl)-1,4-anhydro-D-ribitol-5-yl] diphosphate} + H(+) <=> 3-Hydroxyoctadecanoyl-[acp] + 2'-O-phosphonatoadenosine 5'-{3-[1-(3-carbamoylpyridinio)-1,4-anhydro-D-ribitol-5-yl] diphosphate} in the intracellular. R07763 (EC 1.1.1.100), encoded by hyd:Hyd3684_0496. PMID 9847135.
- (3R)-3-Hydroxypalmitoyl-[acyl-carrier protein] + 2'-O-phosphonatoadenosine 5'-{3-[1-(3-carbamoylpyridinio)-1,4-anhydro-D-ribitol-5-yl] diphosphate} <=> 3-Oxohexadecanoyl-[acp] + 2'-O-phosphonatoadenosine 5'-{3-[1-(3-carbamoyl-1,4-dihydropyridin-1-yl)-1,4-anhydro-D-ribitol-5-yl] diphosphate} + 2 H(+) in the intracellular. (3R)-3-Hydroxypalmitoyl-[acyl-carrier-protein]:NADP+ oxidoreductase (EC 2.3.1.86), encoded by hyd:Hyd3684_0496. PMID 9847135.
- (3R)-3-Hydroxytetradecanoyl-[acyl-carrier protein] + 2'-O-phosphonatoadenosine 5'-{3-[1-(3-carbamoylpyridinio)-1,4-anhydro-D-ribitol-5-yl] diphosphate} <=> 3-Oxotetradecanoyl-[acp] + 2'-O-phosphonatoadenosine 5'-{3-[1-(3-carbamoyl-1,4-dihydropyridin-1-yl)-1,4-anhydro-D-ribitol-5-yl] diphosphate} + H(+) in the intracellular. (3R)-3-Hydroxytetradecanoyl-[acyl-carrier-protein]:NADP+ oxidoreductase (EC 2.3.1.86), encoded by hyd:Hyd3684_0496. PMID 9847135.
- (R)-3-Hydroxydodecanoyl-[acp] + 2'-O-phosphonatoadenosine 5'-{3-[1-(3-carbamoylpyridinio)-1,4-anhydro-D-ribitol-5-yl] diphosphate} <=> 3-Oxododecanoyl-[acp] + 2'-O-phosphonatoadenosine 5'-{3-[1-(3-carbamoyl-1,4-dihydropyridin-1-yl)-1,4-anhydro-D-ribitol-5-yl] diphosphate} + H(+) in the intracellular. (3R)-3-Hydroxydodecanoyl-[acyl-carrier-protein]:NADP+ oxidoreductase (EC 2.3.1.86), encoded by hyd:Hyd3684_0496. PMID 9847135.
- (3R)-3-Hydroxydecanoyl-[acyl-carrier protein] + 2'-O-phosphonatoadenosine 5'-{3-[1-(3-carbamoylpyridinio)-1,4-anhydro-D-ribitol-5-yl] diphosphate} <=> 3-Oxodecanoyl-[acp] + 2'-O-phosphonatoadenosine 5'-{3-[1-(3-carbamoyl-1,4-dihydropyridin-1-yl)-1,4-anhydro-D-ribitol-5-yl] diphosphate} + protium(1+) in the intracellular. (3R)-3-Hydroxydecanoyl-[acyl-carrier-protein]:NADP+ oxidoreductase (EC 2.3.1.86), encoded by hyd:Hyd3684_0496. PMID 9847135.
- (3R)-3-Hydroxyoctanoyl-[acyl-carrier protein] + 2'-O-phosphonatoadenosine 5'-{3-[1-(3-carbamoylpyridinio)-1,4-anhydro-D-ribitol-5-yl] diphosphate} <=> 3-Oxooctanoyl-[acp] + 2'-O-phosphonatoadenosine 5'-{3-[1-(3-carbamoyl-1,4-dihydropyridin-1-yl)-1,4-anhydro-D-ribitol-5-yl] diphosphate} + H(+) in the intracellular. (3R)-3-Hydroxyoctanoyl-[acyl-carrier-protein]:NADP+ oxidoreductase (EC 2.3.1.86), encoded by hyd:Hyd3684_0496. PMID 9847135.
- (3R)-3-Hydroxybutanoyl-[acyl-carrier protein] + 2'-O-phosphonatoadenosine 5'-{3-[1-(3-carbamoylpyridinio)-1,4-anhydro-D-ribitol-5-yl] diphosphate} <=> acetoacetyl-[acyl-carrier protein] + 2'-O-phosphonatoadenosine 5'-{3-[1-(3-carbamoyl-1,4-dihydropyridin-1-yl)-1,4-anhydro-D-ribitol-5-yl] diphosphate} + 2 H(+) in the intracellular. (3R)-3-Hydroxybutanoyl-[acyl-carrier protein]:NADP+ oxidoreductase (EC 2.3.1.86), encoded by hyd:Hyd3684_0496. PMID 9847135.
- Hexadecanoyl-[acp] + 2'-O-phosphonatoadenosine 5'-{3-[1-(3-carbamoylpyridinio)-1,4-anhydro-D-ribitol-5-yl] diphosphate} <=> trans-Hexadec-2-enoyl-[acp] + 2'-O-phosphonatoadenosine 5'-{3-[1-(3-carbamoyl-1,4-dihydropyridin-1-yl)-1,4-anhydro-D-ribitol-5-yl] diphosphate} + H(+) in the intracellular. Hexadecanoyl-[acyl-carrier protein:malonyl-CoA C-acyltransferase(decarboxylating (EC 1.3.1.10), encoded by hyd:Hyd3684_1560. PMID 9847135.
- myristoyl-[acyl-carrier protein] + 2'-O-phosphonatoadenosine 5'-{3-[1-(3-carbamoylpyridinio)-1,4-anhydro-D-ribitol-5-yl] diphosphate} <=> trans-Tetradec-2-enoyl-[acp] + 2'-O-phosphonatoadenosine 5'-{3-[1-(3-carbamoyl-1,4-dihydropyridin-1-yl)-1,4-anhydro-D-ribitol-5-yl] diphosphate} + H(+) in the intracellular. Tetradecanoyl-[acyl-carrier protein]:malonyl-CoA C-acyltransferase(decarboxylating (EC 1.3.1.10), encoded by hyd:Hyd3684_1560. PMID 9847135.
- lauroyl-[acyl-carrier protein] + 2'-O-phosphonatoadenosine 5'-{3-[1-(3-carbamoylpyridinio)-1,4-anhydro-D-ribitol-5-yl] diphosphate} <=> trans-Dodec-2-enoyl-[acp] + 2'-O-phosphonatoadenosine 5'-{3-[1-(3-carbamoyl-1,4-dihydropyridin-1-yl)-1,4-anhydro-D-ribitol-5-yl] diphosphate} + H(+) in the intracellular. Dodecanoyl-[acyl-carrier protein]: malonyl-CoA C-acyltransferase(decarboxylating (EC 1.3.1.10), encoded by hyd:Hyd3684_1560. PMID 9847135.
- Decanoyl-[acp] + 2'-O-phosphonatoadenosine 5'-{3-[1-(3-carbamoylpyridinio)-1,4-anhydro-D-ribitol-5-yl] diphosphate} <=> trans-Dec-2-enoyl-[acp] + 2'-O-phosphonatoadenosine 5'-{3-[1-(3-carbamoyl-1,4-dihydropyridin-1-yl)-1,4-anhydro-D-ribitol-5-yl] diphosphate} + H(+) in the intracellular. Decanoyl-[acyl-carrier protein]:malonyl-CoA C-acyltransferase(decarboxylating (EC 1.3.1.10), encoded by hyd:Hyd3684_1560. PMID 9847135.
- octanoyl-[acyl-carrier protein] + 2'-O-phosphonatoadenosine 5'-{3-[1-(3-carbamoylpyridinio)-1,4-anhydro-D-ribitol-5-yl] diphosphate} <=> trans-Oct-2-enoyl-[acp] + 2'-O-phosphonatoadenosine 5'-{3-[1-(3-carbamoyl-1,4-dihydropyridin-1-yl)-1,4-anhydro-D-ribitol-5-yl] diphosphate} + H(+) in the intracellular. Octanoyl-[acyl-carrier protein]:malonyl-CoA C-acyltransferase(decarboxylating (EC 1.3.1.10), encoded by hyd:Hyd3684_1560. PMID 9847135.
- Hexanoyl-[acp] + 2'-O-phosphonatoadenosine 5'-{3-[1-(3-carbamoylpyridinio)-1,4-anhydro-D-ribitol-5-yl] diphosphate} <=> trans-Hex-2-enoyl-[acp] + 2'-O-phosphonatoadenosine 5'-{3-[1-(3-carbamoyl-1,4-dihydropyridin-1-yl)-1,4-anhydro-D-ribitol-5-yl] diphosphate} + H(+) in the intracellular. Hexanoyl-[acyl-carrier protein]:oxoacyl- and enoyl-reducing and thioester-hydrolysing) (EC 1.3.1.10), encoded by hyd:Hyd3684_1560. PMID 9847135.
- Butyryl-[acp] + 2'-O-phosphonatoadenosine 5'-{3-[1-(3-carbamoylpyridinio)-1,4-anhydro-D-ribitol-5-yl] diphosphate} <=> But-2-enoyl-[acyl-carrier protein] + 2'-O-phosphonatoadenosine 5'-{3-[1-(3-carbamoyl-1,4-dihydropyridin-1-yl)-1,4-anhydro-D-ribitol-5-yl] diphosphate} + H(+) in the intracellular. Butyryl-[acyl-carrier protein]:malonyl-CoA C-acyltransferase(decarboxylating (EC 1.3.1.10), encoded by hyd:Hyd3684_1560. PMID 9847135.
- (3R)-3-Hydroxybutanoyl-[acyl-carrier protein] <=> But-2-enoyl-[acyl-carrier protein] + H2O in the intracellular. (3R)-3-Hydroxybutanoyl-[acyl-carrier-protein] hydro-lyase (EC 4.2.1.58), encoded by hyd:Hyd3684_0922. PMID 9847135.
- Butyryl-[acp] + adenosine 5'-{3-[1-(3-carbamoylpyridinio)-1,4-anhydro-D-ribitol-5-yl] diphosphate} <=> But-2-enoyl-[acyl-carrier protein] + adenosine 5'-{3-[1-(3-carbamoyl-1,4-dihydropyridin-1-yl)-1,4-anhydro-D-ribitol-5-yl] diphosphate} + H(+) in the intracellular. Butyryl-[acyl-carrier protein]:malonyl-CoA C-acyltransferase(decarboxylating (EC 2.3.1.86), encoded by hyd:Hyd3684_1560. PMID 9847135.
- (2E)-Octadecenoyl-[acp] + adenosine 5'-{3-[1-(3-carbamoyl-1,4-dihydropyridin-1-yl)-1,4-anhydro-D-ribitol-5-yl] diphosphate} + H(+) <=> Octadecanoyl-[acyl-carrier protein] + adenosine 5'-{3-[1-(3-carbamoylpyridinio)-1,4-anhydro-D-ribitol-5-yl] diphosphate} in the intracellular. R07765, encoded by hyd:Hyd3684_1560. PMID 9847135.
- Hexadecanoyl-[acp] + adenosine 5'-{3-[1-(3-carbamoylpyridinio)-1,4-anhydro-D-ribitol-5-yl] diphosphate} <=> trans-Hexadec-2-enoyl-[acp] + adenosine 5'-{3-[1-(3-carbamoyl-1,4-dihydropyridin-1-yl)-1,4-anhydro-D-ribitol-5-yl] diphosphate} + H(+) in the intracellular. Hexadecanoyl-[acyl-carrier protein]:malonyl-CoA C-acyltransferase(decarboxylating (EC 2.3.1.86), encoded by hyd:Hyd3684_1560. PMID 9847135.
- myristoyl-[acyl-carrier protein] + adenosine 5'-{3-[1-(3-carbamoylpyridinio)-1,4-anhydro-D-ribitol-5-yl] diphosphate} <=> trans-Tetradec-2-enoyl-[acp] + adenosine 5'-{3-[1-(3-carbamoyl-1,4-dihydropyridin-1-yl)-1,4-anhydro-D-ribitol-5-yl] diphosphate} + H(+) in the intracellular. Tetradecanoyl-[acyl-carrier protein]:malonyl-CoA C-acyltransferase(decarboxylating (EC 2.3.1.86), encoded by hyd:Hyd3684_1560. PMID 9847135.
- lauroyl-[acyl-carrier protein] + adenosine 5'-{3-[1-(3-carbamoylpyridinio)-1,4-anhydro-D-ribitol-5-yl] diphosphate} <=> trans-Dodec-2-enoyl-[acp] + adenosine 5'-{3-[1-(3-carbamoyl-1,4-dihydropyridin-1-yl)-1,4-anhydro-D-ribitol-5-yl] diphosphate} + H(+) in the intracellular. Dodecanoyl-[acyl-carrier protein]:malonyl-CoA C-acyltransferase(decarboxylating (EC 2.3.1.86), encoded by hyd:Hyd3684_1560. PMID 9847135.
- Decanoyl-[acp] + adenosine 5'-{3-[1-(3-carbamoylpyridinio)-1,4-anhydro-D-ribitol-5-yl] diphosphate} <=> trans-Dec-2-enoyl-[acp] + adenosine 5'-{3-[1-(3-carbamoyl-1,4-dihydropyridin-1-yl)-1,4-anhydro-D-ribitol-5-yl] diphosphate} + H(+) in the intracellular. Decanoyl-[acyl-carrier protein]:malonyl-CoA C-acyltransferase(decarboxylating (EC 2.3.1.86), encoded by hyd:Hyd3684_1560. PMID 9847135.
- octanoyl-[acyl-carrier protein] + adenosine 5'-{3-[1-(3-carbamoylpyridinio)-1,4-anhydro-D-ribitol-5-yl] diphosphate} <=> trans-Oct-2-enoyl-[acp] + adenosine 5'-{3-[1-(3-carbamoyl-1,4-dihydropyridin-1-yl)-1,4-anhydro-D-ribitol-5-yl] diphosphate} + H(+) in the intracellular. Octanoyl-[acyl-carrier protein]:malonyl-CoA C-acyltransferase(decarboxylating (EC 2.3.1.86), encoded by hyd:Hyd3684_1560. PMID 9847135.
- Hexanoyl-[acp] + adenosine 5'-{3-[1-(3-carbamoylpyridinio)-1,4-anhydro-D-ribitol-5-yl] diphosphate} <=> trans-Hex-2-enoyl-[acp] + adenosine 5'-{3-[1-(3-carbamoyl-1,4-dihydropyridin-1-yl)-1,4-anhydro-D-ribitol-5-yl] diphosphate} + H(+) in the intracellular. Hexanoyl-[acyl-carrier protein]:malonyl-CoA C-acyltransferase(decarboxylating (EC 2.3.1.86), encoded by hyd:Hyd3684_1560. PMID 9847135.
- (R)-3-Hydroxyhexanoyl-[acp] <=> trans-Hex-2-enoyl-[acp] + H2O in the intracellular. (3R)-3-Hydroxybutanoyl-[acyl-carrier-protein] hydro-lyase (EC 4.2.1.58), encoded by hyd:Hyd3684_0922. PMID 9847135.
- (3R)-3-Hydroxyoctanoyl-[acyl-carrier protein] <=> trans-Oct-2-enoyl-[acp] + H2O in the intracellular. (3R)-3-Hydroxybutanoyl-[acyl-carrier-protein] hydro-lyase (EC 4.2.1.58), encoded by hyd:Hyd3684_0922. PMID 9847135.
- (3R)-3-Hydroxydecanoyl-[acyl-carrier protein] <=> trans-Dec-2-enoyl-[acp] + H2O in the intracellular. (3R)-3-Hydroxybutanoyl-[acyl-carrier-protein] hydro-lyase (EC 4.2.1.58), encoded by hyd:Hyd3684_0922. PMID 9847135.
- (R)-3-Hydroxydodecanoyl-[acp] <=> trans-Dodec-2-enoyl-[acp] + H2O in the intracellular. (3R)-3-Hydroxybutanoyl-[acyl-carrier-protein] hydro-lyase (EC 4.2.1.58), encoded by hyd:Hyd3684_0922. PMID 9847135.
- (3R)-3-Hydroxytetradecanoyl-[acyl-carrier protein] <=> trans-Tetradec-2-enoyl-[acp] + H2O in the intracellular. (3R)-3-Hydroxypalmitoyl-[acyl-carrier-protein] hydro-lyase (EC 2.3.1.86), encoded by hyd:Hyd3684_0922. PMID 9847135.
- (3R)-3-Hydroxypalmitoyl-[acyl-carrier protein] <=> trans-Hexadec-2-enoyl-[acp] + H2O in the intracellular. (3R)-3-Hydroxypalmitoyl-[acyl-carrier-protein] hydro-lyase (EC 2.3.1.86), encoded by hyd:Hyd3684_0922. PMID 9847135.
- 3-Hydroxyoctadecanoyl-[acp] <=> (2E)-Octadecenoyl-[acp] + H2O in the intracellular. R07764, encoded by hyd:Hyd3684_0922. PMID 9847135.